iMiceBrain_APOE_annotated_FINAL (BaloniLab/iMiceBrain): Transport, extracellular (part 8 of 10)
Organism: Mus musculus
1729 reactions and 260 genes.

1180. Resistance-Nodulation-Cell Division (RND) TCDB:2.A.60.1.5
   Bicarbonate [cytoplasm] + 1-(S-Glutathionyl)-2,4-Dinitrobenzene [cytoplasm] + Prostaglandin-D3 [extracellular] → Bicarbonate [extracellular] + 1-(S-Glutathionyl)-2,4-Dinitrobenzene [extracellular] + Prostaglandin-D3 [cytoplasm]
   Genes: Slco2b1

1181. Resistance-Nodulation-Cell Division (RND) TCDB:2.A.60.1.5
   Bicarbonate [cytoplasm] + 1-(S-Glutathionyl)-2,4-Dinitrobenzene [cytoplasm] + Leukotriene F4 [extracellular] → Bicarbonate [extracellular] + 1-(S-Glutathionyl)-2,4-Dinitrobenzene [extracellular] + Leukotriene F4 [cytoplasm]
   Genes: Slco2b1

1182. Resistance-Nodulation-Cell Division (RND) TCDB:2.A.60.1.5
   Bicarbonate [cytoplasm] + 1-(S-Glutathionyl)-2,4-Dinitrobenzene [cytoplasm] + 9S,11,15S-Trihydroxy-Thromboxa-5Z,13E-Dien-1-Oic Acid [extracellular] → Bicarbonate [extracellular] + 1-(S-Glutathionyl)-2,4-Dinitrobenzene [extracellular] + 9S,11,15S-Trihydroxy-Thromboxa-5Z,13E-Dien-1-Oic Acid [cytoplasm]
   Genes: Slco2b1

1183. Estrone-3-sulfate transport via sodium cotransport
   2 Sodium [extracellular] + Estrone 3-Sulfate [extracellular] → 2 Sodium [cytoplasm] + Estrone 3-Sulfate [cytoplasm]
   Genes: Slc10a1

1184. Estrone-Sulphate Transport by ABCa8
   H2O [cytoplasm] + ATP [cytoplasm] + Estrone 3-Sulfate [extracellular] → H+ [cytoplasm] + ADP [cytoplasm] + Orthophosphate [cytoplasm] + Estrone 3-Sulfate [cytoplasm]
   Genes: Abca8b

1185. Sodium/ammonium proton antiporter
   Sodium [cytoplasm] + Ammonium [extracellular] ⇌ Sodium [extracellular] + Ammonium [cytoplasm]
   Genes: Slc9a1 or Slc9a3 or Slc9a2

1186. Octanoate transport via diffusion
   Octanoate (N-C8:0) [extracellular] ⇌ Octanoate (N-C8:0) [cytoplasm]

1187. Transport of Indole-3-Acetate
   Indole-3-Acetate [cytoplasm] ⇌ Indole-3-Acetate [extracellular]

1188. Transport of Sphingomyelin (D18:1/22:1), Active
   H2O [cytoplasm] + ATP [cytoplasm] + Sm (D18:1/22:1), Sphingomyelin [cytoplasm] → H+ [cytoplasm] + ADP [cytoplasm] + Orthophosphate [cytoplasm] + Sm (D18:1/22:1), Sphingomyelin [extracellular]
   Genes: Abcb1b or Abcc1

1189. Transport of Sphingomyelin (D18:0/24:0), Active Transport
   H2O [cytoplasm] + ATP [cytoplasm] + Sm (D18:0/24:0), Sphingomyelin [cytoplasm] → H+ [cytoplasm] + ADP [cytoplasm] + Orthophosphate [cytoplasm] + Sm (D18:0/24:0), Sphingomyelin [extracellular]
   Genes: Abcb1b or Abcc1

1190. H2O transport via diffusion
   H2O [extracellular] ⇌ H2O [cytoplasm]
   Genes: Aqp1 or Aqp4 or Mip or Aqp2 or Aqp5 or Aqp8

1191. 4-methylpentanal transport
   4-Methylpentanal [cytoplasm] ⇌ 4-Methylpentanal [extracellular]

1192. Guanosine facilated transport in cytosol
   Guanosine [extracellular] ⇌ Guanosine [cytoplasm]
   Genes: Slc29a2 or Slc29a1

1193. Guanosine transport in via proton symport
   H+ [extracellular] + Guanosine [extracellular] ⇌ H+ [cytoplasm] + Guanosine [cytoplasm]
   Genes: Slc28a3

1194. Dehydroascorbate transport (uniport)
   Dehydroascorbide [extracellular] ⇌ Dehydroascorbide [cytoplasm]
   Genes: Slc2a3 or Slc2a1 or Slc2a4

1195. Diffusion of 4-Acetamidobutanoate
   4-Acetamidobutanoate [extracellular] ⇌ 4-Acetamidobutanoate [cytoplasm]

1196. Superoxide anion transport via diffusion (extracellular)
   Superoxide [cytoplasm] ⇌ Superoxide [extracellular]

1197. Transport of N-Acetylmethionine, Extracellular
   Sodium [cytoplasm] + N-Acetylmethionine [cytoplasm] ⇌ Sodium [extracellular] + N-Acetylmethionine [extracellular]
   Genes: Slc13a3

1198. Secretion of Phenylacetylglycine
   Phenylacetylglycine [cytoplasm] → Phenylacetylglycine [extracellular]

1199. Phosphatidylcholine transporter
   H2O [cytoplasm] + ATP [cytoplasm] + Phosphatidylcholine [cytoplasm] → H+ [cytoplasm] + ADP [cytoplasm] + Orthophosphate [cytoplasm] + Phosphatidylcholine [extracellular]
   Genes: Abcb4 or Abca1

1200. HMR 9647
   V3(Neuac)2-Gb5Cer ((Gal)3 (GalNAc)1 (Glc)1 (Neu5Ac)2 (Cer)1) [cytoplasm] ⇌ V3(Neuac)2-Gb5Cer ((Gal)3 (GalNAc)1 (Glc)1 (Neu5Ac)2 (Cer)1) [extracellular]

1201. Export Mediated by ATP Binding Cassette (ABC) Transporters
   H2O [cytoplasm] + ATP [cytoplasm] + Sphingosine 1-Phosphate [cytoplasm] → H+ [cytoplasm] + ADP [cytoplasm] + Orthophosphate [cytoplasm] + Sphingosine 1-Phosphate [extracellular]
   Genes: Abcc1 or Abca1

1202. Sphingosine-1-phosphate transport
   Sphingosine 1-Phosphate [cytoplasm] ⇌ Sphingosine 1-Phosphate [extracellular]

1203. Cys-Gly transport in via proton symport
   2 H+ [extracellular] + L-Cysteinylglycine [extracellular] → 2 H+ [cytoplasm] + L-Cysteinylglycine [cytoplasm]
   Genes: Slc15a2

1204. D lactate transport via proton symport
   H+ [extracellular] + (R)-Lactate [extracellular] ⇌ H+ [cytoplasm] + (R)-Lactate [cytoplasm]
   Genes: Slc16a7 or Slc16a8 or Slc16a1 or Slc16a3

1205. Transport of Sphingomyelin (D18:1/16:0), Active Transport
   H2O [cytoplasm] + ATP [cytoplasm] + Sm (D18:1/16:0), Sphingomyelin [cytoplasm] → H+ [cytoplasm] + ADP [cytoplasm] + Orthophosphate [cytoplasm] + Sm (D18:1/16:0), Sphingomyelin [extracellular]
   Genes: Abcb1b or Abcc1

1206. Citrate transport via sodium symport
   Sodium [extracellular] + Citrate [extracellular] → Sodium [cytoplasm] + Citrate [cytoplasm]
   Genes: Slc25a1 or Slc13a5

1207. Citrate transport via sodium symport
   4 Sodium [extracellular] + Citrate [extracellular] ⇌ 4 Sodium [cytoplasm] + Citrate [cytoplasm]
   Genes: Slc13a5

1208. Citrate transport via sodium symport
   2 Sodium [extracellular] + Citrate [extracellular] ⇌ 2 Sodium [cytoplasm] + Citrate [cytoplasm]
   Genes: Slc13a2

1209. Citrate reversible transport via symport
   H+ [extracellular] + Citrate [extracellular] ⇌ H+ [cytoplasm] + Citrate [cytoplasm]

1210. HMR 8023
   Peptidyl-L-Lysine [cytoplasm] ⇌ Peptidyl-L-Lysine [extracellular]

1211. Transport of Sphingomyelin (D18:1/21:0), Active
   H2O [cytoplasm] + ATP [cytoplasm] + Sm (D18:1/21:0), Sphingomyelin [cytoplasm] → H+ [cytoplasm] + ADP [cytoplasm] + Orthophosphate [cytoplasm] + Sm (D18:1/21:0), Sphingomyelin [extracellular]
   Genes: Abcb1b or Abcc1

1212. NO transport (diffusion)
   Nitric Oxide [extracellular] ⇌ Nitric Oxide [cytoplasm]

1213. Transport of Sphingomyelin (D18:1/23:0), Active
   H2O [cytoplasm] + ATP [cytoplasm] + Sm (D18:1/23:0), Sphingomyelin [cytoplasm] → H+ [cytoplasm] + ADP [cytoplasm] + Orthophosphate [cytoplasm] + Sm (D18:1/23:0), Sphingomyelin [extracellular]
   Genes: Abcb1b or Abcc1

1214. HMR 9648
   ((N-Acetyl-D-Glucosaminyl)5-(Alpha-D-Mannosyl)2-Beta-D-Mannosyl-Diacetylchitobiosyl)-L-Asparagine (Protein) [cytoplasm] ⇌ ((N-Acetyl-D-Glucosaminyl)5-(Alpha-D-Mannosyl)2-Beta-D-Mannosyl-Diacetylchitobiosyl)-L-Asparagine (Protein) [extracellular]

1215. L-ascorbate transport via proton symport
   Sodium [extracellular] + L-Ascorbate [extracellular] ⇌ Sodium [cytoplasm] + L-Ascorbate [cytoplasm]
   Genes: Slc23a2 or Slc23a1

1216. L-ascorbate transport via facilitated diffusion
   L-Ascorbate [extracellular] ⇌ L-Ascorbate [cytoplasm]

1217. Adenosine facilated transport in cytosol
   Adenosine [extracellular] ⇌ Adenosine [cytoplasm]
   Genes: Slc29a2 or Slc29a1

1218. Adenosine transport in via proton symport
   H+ [extracellular] + Adenosine [extracellular] ⇌ H+ [cytoplasm] + Adenosine [cytoplasm]
   Genes: Slc28a3 or Slc29a4

1219. Transport of Sphingomyelin (D18:1/20:1), Active
   H2O [cytoplasm] + ATP [cytoplasm] + Sm (D18:1/20:1), Sphingomyelin [cytoplasm] → H+ [cytoplasm] + ADP [cytoplasm] + Orthophosphate [cytoplasm] + Sm (D18:1/20:1), Sphingomyelin [extracellular]
   Genes: Abcb1b or Abcc1

1220. Sodium proton antiporter  HNA is 11
   H+ [extracellular] + Sodium [cytoplasm] ⇌ H+ [cytoplasm] + Sodium [extracellular]
   Genes: Slc9a4 or Slc9a1 or Slc9a3 or Slc9a2 or Slc9a5

1221. Transport of 5, 12, 20-Trihete, Active Transport
   H2O [cytoplasm] + ATP [cytoplasm] + 5,12,20-Trihete [cytoplasm] → H+ [cytoplasm] + ADP [cytoplasm] + Orthophosphate [cytoplasm] + 5,12,20-Trihete [extracellular]

1222. Transport of Sphingomyelin (D18:0/25:0), Active Transport
   H2O [cytoplasm] + ATP [cytoplasm] + Sm (D18:0/25:0), Sphingomyelin [cytoplasm] → H+ [cytoplasm] + ADP [cytoplasm] + Orthophosphate [cytoplasm] + Sm (D18:0/25:0), Sphingomyelin [extracellular]
   Genes: Abcb1b or Abcc1

1223. Dopamine 3-O-Glucuronide Transport
   H2O [cytoplasm] + ATP [cytoplasm] + Dopamine-3-O-Glucuronide [cytoplasm] → H+ [cytoplasm] + ADP [cytoplasm] + Orthophosphate [cytoplasm] + Dopamine-3-O-Glucuronide [extracellular]
   Genes: Abcc1

1224. Dopamine 4-O-Glucuronide Transport
   H2O [cytoplasm] + ATP [cytoplasm] + Dopamine-4-O-Glucuronide [cytoplasm] → H+ [cytoplasm] + ADP [cytoplasm] + Orthophosphate [cytoplasm] + Dopamine-4-O-Glucuronide [extracellular]
   Genes: Abcc1

1225. Inosine transport (diffusion)
   Inosine [extracellular] ⇌ Inosine [cytoplasm]
   Genes: Slc29a2 or Slc29a1

1226. Inosine transport in via proton symport
   H+ [extracellular] + Inosine [extracellular] ⇌ H+ [cytoplasm] + Inosine [cytoplasm]
   Genes: Slc28a3

1227. Transport of Sphingomyelin (D18:0/24:1), Active Transport
   H2O [cytoplasm] + ATP [cytoplasm] + Sm (D18:0/24:1), Sphingomyelin [cytoplasm] → H+ [cytoplasm] + ADP [cytoplasm] + Orthophosphate [cytoplasm] + Sm (D18:0/24:1), Sphingomyelin [extracellular]
   Genes: Abcb1b or Abcc1

1228. Uridine facilated transport in cytosol
   Uridine [extracellular] ⇌ Uridine [cytoplasm]
   Genes: Slc29a2 or Slc29a1

1229. Uridine transport in via proton symport
   H+ [extracellular] + Uridine [extracellular] ⇌ H+ [cytoplasm] + Uridine [cytoplasm]
   Genes: Slc28a3

1230. HMR 7900
   Deoxyinosine-5'-Triphosphate [cytoplasm] ⇌ Deoxyinosine-5'-Triphosphate [extracellular]

1231. Lipoamide Transport
   H+ [extracellular] + Lipoamide [extracellular] ⇌ H+ [cytoplasm] + Lipoamide [cytoplasm]

1232. Cytidine facilated transport in cytosol
   Cytidine [extracellular] ⇌ Cytidine [cytoplasm]
   Genes: Slc29a2 or Slc29a1

1233. Cytidine transport in via proton symport
   H+ [extracellular] + Cytidine [extracellular] ⇌ H+ [cytoplasm] + Cytidine [cytoplasm]
   Genes: Slc28a3

1234. Transport of Sphingomyelin (D18:1/14:0), Active Transport
   H2O [cytoplasm] + ATP [cytoplasm] + Sm (D18:1/14:0), Sphingomyelin [cytoplasm] → H+ [cytoplasm] + ADP [cytoplasm] + Orthophosphate [cytoplasm] + Sm (D18:1/14:0), Sphingomyelin [extracellular]
   Genes: Abcb1b or Abcc1

1235. HMR 8567
   Maltodecaose [cytoplasm] ⇌ Maltodecaose [extracellular]

1236. Hydroxyphenylacetate transport via diffusion
   4-Hydroxyphenylacetate [cytoplasm] ⇌ 4-Hydroxyphenylacetate [extracellular]

1237. CO transporter via diffusion
   Carbon Monoxide [cytoplasm] ⇌ Carbon Monoxide [extracellular]

1238. Transport of Sphingomyelin (D18:1/18:0), Active
   H2O [cytoplasm] + ATP [cytoplasm] + Sm (D18:1/18:0), Sphingomyelin [cytoplasm] → H+ [cytoplasm] + ADP [cytoplasm] + Orthophosphate [cytoplasm] + Sm (D18:1/18:0), Sphingomyelin [extracellular]
   Genes: Abcb1b or Abcc1

1239. Thiocyanate transport via diffusion (cytosol to extracellular)
   Thiocyanate [cytoplasm] → Thiocyanate [extracellular]

1240. Glucosamine transport (uniport)
   D-Glucosamine [extracellular] ⇌ D-Glucosamine [cytoplasm]
   Genes: Slc2a1 or Slc2a4 or Slc2a2

1241. Tetrahydrofolate Transport via Anion Antiport
   H2O [cytoplasm] + 5,6,7,8-Tetrahydrofolate [extracellular] ⇌ H2O [extracellular] + 5,6,7,8-Tetrahydrofolate [cytoplasm]
   Genes: Slc19a1

1242. Transport of Sphingomyelin (D18:1/16:1), Active Transport
   H2O [cytoplasm] + ATP [cytoplasm] + Sm (D18:1/16:1), Sphingomyelin [cytoplasm] → H+ [cytoplasm] + ADP [cytoplasm] + Orthophosphate [cytoplasm] + Sm (D18:1/16:1), Sphingomyelin [extracellular]
   Genes: Abcb1b or Abcc1

1243. Transport of Trans-Delta-2-Heptadecanoic Acid, Extracellular
   H2O [cytoplasm] + ATP [cytoplasm] + Trans-Delta-2-Heptadecanoic Acid [cytoplasm] → H+ [cytoplasm] + ADP [cytoplasm] + Orthophosphate [cytoplasm] + Trans-Delta-2-Heptadecanoic Acid [extracellular]

1244. Heparan sulfate transport, golgi to extracellular
   Heparan Sulfate Proteoglycan [Golgi apparatus] → Heparan Sulfate Proteoglycan [extracellular]

1245. Transport of Sphingomyelin (D18:1/17:0), Active
   H2O [cytoplasm] + ATP [cytoplasm] + Sm (D18:1/17:0), Sphingomyelin [cytoplasm] → H+ [cytoplasm] + ADP [cytoplasm] + Orthophosphate [cytoplasm] + Sm (D18:1/17:0), Sphingomyelin [extracellular]
   Genes: Abcb1b or Abcc1

1246. Transport of Sphingomyelin (D18:1/18:1), Active
   H2O [cytoplasm] + ATP [cytoplasm] + Sm (D18:1/18:1), Sphingomyelin [cytoplasm] → H+ [cytoplasm] + ADP [cytoplasm] + Orthophosphate [cytoplasm] + Sm (D18:1/18:1), Sphingomyelin [extracellular]
   Genes: Abcb1b or Abcc1

1247. Lactose transport from Golgi to extracellular (via vesicle)
   Lactose [Golgi apparatus] → Lactose [extracellular]

1248. HMR 9608
   2 Sodium [extracellular] + Lipoate [extracellular] → 2 Sodium [cytoplasm] + Lipoate [cytoplasm]
   Genes: Slc5a6

1249. Ethanol reversible transport
   Ethanol [extracellular] ⇌ Ethanol [cytoplasm]

1250. Transport by Glut-5 Transporter into Extracellular Space
   D-Glucarate [extracellular] ⇌ D-Glucarate [cytoplasm]
   Genes: Slc2a5

1251. Transport of Sphingomyelin (D18:1/22:0), Active Transport
   H2O [cytoplasm] + ATP [cytoplasm] + Sm (D18:1/22:0), Sphingomyelin [cytoplasm] → H+ [cytoplasm] + ADP [cytoplasm] + Orthophosphate [cytoplasm] + Sm (D18:1/22:0), Sphingomyelin [extracellular]
   Genes: Abcb1b or Abcc1

1252. Cyanide transport via diffusion (extracellular to cytosol)
   Hydrogen Cyanide [extracellular] ⇌ Hydrogen Cyanide [cytoplasm]

1253. Thymd transport
   Thymidine [extracellular] → Thymidine [cytoplasm]
   Genes: Slc29a2 or Slc29a1

1254. Thymidine transport in via proton symport
   H+ [extracellular] + Thymidine [extracellular] ⇌ H+ [cytoplasm] + Thymidine [cytoplasm]
   Genes: Slc28a3

1255. Phosphate transport in/out via Na+ symporter
   Orthophosphate [extracellular] + 1.5 Sodium [extracellular] ⇌ Orthophosphate [cytoplasm] + 1.5 Sodium [cytoplasm]
   Genes: Slc20a1 or Slc20a2

1256. Hydrolysis of Cholesterol Ester by Cholesterol Esterase
   H2O + Cholesterol Ester → H+ + Cholesterol + R Total  (extracellular)
   Genes: Lipa

1257. Uptake of Rtotal by enterocytes
   ATP [cytoplasm] + CoA [cytoplasm] + R Total [extracellular] → Diphosphate [cytoplasm] + AMP [cytoplasm] + R Total Coenzyme A [cytoplasm]
   Genes: Slc27a4

1258. RTOTAL transport
   R Total [extracellular] ⇌ R Total [cytoplasm]

1259. CHOLESTTDe vesicular transport
   Cholesterol [cytoplasm] ⇌ Cholesterol [extracellular]

1260. Extracellular Transport of Digalactosylceramidesulfate, Active Transport
   H2O [cytoplasm] + ATP [cytoplasm] + Digalactosylceramidesulfate [cytoplasm] → H+ [cytoplasm] + ADP [cytoplasm] + Orthophosphate [cytoplasm] + Digalactosylceramidesulfate [extracellular]
   Genes: Abcb1b or Abcc1

1261. Galactose transport (uniport)
   D-Galactose [extracellular] ⇌ D-Galactose [cytoplasm]
   Genes: Slc2a8 or Slc2a1 or Slc2a3 or Slc2a2 or Slc2a10

1262. Galactose transport via sodium symport
   D-Galactose [extracellular] + Sodium [extracellular] ⇌ Sodium [cytoplasm] + D-Galactose [cytoplasm]
   Genes: Slc5a2 or Slc5a9 or Slc5a10

1263. D-galactose transport  via proton symport
   2 H+ [extracellular] + D-Galactose [extracellular] ⇌ 2 H+ [cytoplasm] + D-Galactose [cytoplasm]
   Genes: Slc5a1

1264. Transport of Sphingomyelin (D18:1/20:0), Active
   H2O [cytoplasm] + ATP [cytoplasm] + Sm (D18:1/20:0), Sphingomyelin [cytoplasm] → H+ [cytoplasm] + ADP [cytoplasm] + Orthophosphate [cytoplasm] + Sm (D18:1/20:0), Sphingomyelin [extracellular]
   Genes: Abcb1b or Abcc1

1265. 3, 4-Dihydroxymandelate Transport, Cytosol
   3,4-Dihydroxymandelate [cytoplasm] ⇌ 3,4-Dihydroxymandelate [extracellular]
   Genes: Slc22a8 or Slc22a6

1266. Galactose transport via sodium symport
   D-Galactose [extracellular] + 2 Sodium [extracellular] → 2 Sodium [cytoplasm] + D-Galactose [cytoplasm]
   Genes: Slc5a1

1267. Transport of O-Propanoylcarnitine
   Sodium [cytoplasm] + O-Propanoylcarnitine [cytoplasm] → Sodium [extracellular] + O-Propanoylcarnitine [extracellular]
   Genes: Slc22a5

1268. Transport of O-Propanoylcarnitine, Sodium Symport
   O-Propanoylcarnitine [cytoplasm] ⇌ O-Propanoylcarnitine [extracellular]

1269. Transport of Cholesta-5, 7-Dien-3Beta-Ol, Active Transport
   H2O [cytoplasm] + ATP [cytoplasm] + Cholesta-5,7-Dien-3Beta-Ol [cytoplasm] → H+ [cytoplasm] + ADP [cytoplasm] + Orthophosphate [cytoplasm] + Cholesta-5,7-Dien-3Beta-Ol [extracellular]

1270. Transport of Cholesta-5, 7-Dien-3Beta-Ol, Diffusion
   Cholesta-5,7-Dien-3Beta-Ol [cytoplasm] ⇌ Cholesta-5,7-Dien-3Beta-Ol [extracellular]

1271. Transport of Maltotetraose, Reversible
   Maltotetraose [extracellular] ⇌ Maltotetraose [cytoplasm]

1272. D-fructose transport in via uniport
   D-Fructose [extracellular] ⇌ D-Fructose [cytoplasm]
   Genes: Slc2a8 or Slc2a2 or Slc2a7 or Slc2a5

1273. D-fructose transport  via sodium cotransport
   Sodium [extracellular] + D-Fructose [extracellular] ⇌ Sodium [cytoplasm] + D-Fructose [cytoplasm]
   Genes: Slc5a10 or Slc5a9

1274. Vesicle Transport of Sphingomyelin from Golgi to Extracellular
   Sphingomyelin [Golgi apparatus] → Sphingomyelin [extracellular]

1275. Endocytosis of Sphingomyelin
   H2O [lysosome] + Sphingomyelin [extracellular] + ATP [lysosome] → H+ [lysosome] + Orthophosphate [lysosome] + Sphingomyelin [lysosome] + ADP [lysosome]

1276. HMR 9621
   Sodium [extracellular] + Sulfotaurolithocholate [extracellular] → Sodium [cytoplasm] + Sulfotaurolithocholate [cytoplasm]
   Genes: Slc10a6

1277. Transport of Sphingomyelin (D18:1/14:0)
   Sm (D18:1/14:0), Sphingomyelin [cytoplasm] → Sm (D18:1/14:0), Sphingomyelin [extracellular]

1278. Transport of 4- (Trimethylammonio)Butanoate, Sodium Symport
   Sodium [cytoplasm] + 4-(Trimethylammonio)Butanoate [cytoplasm] ⇌ Sodium [extracellular] + 4-(Trimethylammonio)Butanoate [extracellular]

1279. Transport of 4- (Trimethylammonio)Butanoate, Proton Symport
   H+ [cytoplasm] + 4-(Trimethylammonio)Butanoate [cytoplasm] ⇌ H+ [extracellular] + 4-(Trimethylammonio)Butanoate [extracellular]

1280. ATP Exporter (ATP-E) TCDB:9.A.6.1.1
   ATP [cytoplasm] ⇌ ATP [extracellular]

1281. Phosphate transport in/out via two Na+ symporter
   Orthophosphate [extracellular] + 2 Sodium [extracellular] ⇌ Orthophosphate [cytoplasm] + 2 Sodium [cytoplasm]
   Genes: Slc34a3

1282. Transport of Taurodeoxycholate
   H2O [cytoplasm] + ATP [cytoplasm] + Taurodeoxycholic Acid [cytoplasm] → H+ [cytoplasm] + ADP [cytoplasm] + Orthophosphate [cytoplasm] + Taurodeoxycholic Acid [extracellular]
   Genes: Abcb11 or Abcc3

1283. Transport of Sphingomyelin (D18:1/23:0)
   Sm (D18:1/23:0), Sphingomyelin [cytoplasm] → Sm (D18:1/23:0), Sphingomyelin [extracellular]

1284. Transport of 5(S)-HPETE, Active Transport
   H2O [cytoplasm] + ATP [cytoplasm] + 5(S)-Hydroperoxyeicosatetraenoic Acid [cytoplasm] → H+ [cytoplasm] + ADP [cytoplasm] + Orthophosphate [cytoplasm] + 5(S)-Hydroperoxyeicosatetraenoic Acid [extracellular]

1285. Transport of 5(S)-HPETE, Diffusion
   5(S)-Hydroperoxyeicosatetraenoic Acid [cytoplasm] ⇌ 5(S)-Hydroperoxyeicosatetraenoic Acid [extracellular]

1286. Urea, water cotransport
   H2O [extracellular] + Urea [extracellular] ⇌ H2O [cytoplasm] + Urea [cytoplasm]
   Genes: Slc5a1

1287. Urea transport via facilitate diffusion
   Urea [extracellular] ⇌ Urea [cytoplasm]
   Genes: Slc5a1 or Slc14a1 or Slc5a5 or Slc14a2

1288. Uptake of food iron by DMT1 transporter
   H+ [extracellular] + Iron (Fe2+) [extracellular] → H+ [cytoplasm] + Iron (Fe2+) [cytoplasm]
   Genes: Slc11a2

1289. Fatty acid electroneutral transport
   Sodium [cytoplasm] + Adrenic Acid [cytoplasm] ⇌ Sodium [extracellular] + Adrenic Acid [extracellular]
   Genes: Slc27a5 or Slc27a2

1290. ATP-binding Cassette (ABC) TCDB:3.A.1.204.5
   H2O [endoplasmic Reticulum] + Cholesterol [endoplasmic Reticulum] + ATP [endoplasmic Reticulum] → H+ [endoplasmic Reticulum] + Cholesterol [extracellular] + Orthophosphate [endoplasmic Reticulum] + ADP [endoplasmic Reticulum]
   Genes: Abcg5 and Abcg8

1291. Inositol transport via sodium symport
   2 Sodium [extracellular] + Myo-Inositol [extracellular] ⇌ 2 Sodium [cytoplasm] + Myo-Inositol [cytoplasm]
   Genes: Slc5a11

1292. Inositol transport in via proton symport
   H+ [extracellular] + Myo-Inositol [extracellular] ⇌ H+ [cytoplasm] + Myo-Inositol [cytoplasm]
   Genes: Slc2a13

1293. Inositol transport via sodium symport
   Sodium [extracellular] + Myo-Inositol [extracellular] ⇌ Sodium [cytoplasm] + Myo-Inositol [cytoplasm]
   Genes: Slc5a3

1294. Transport of 1-Gamma-Linolenoyl-Cholesterol, Cholesterol-Ester (18:3, Delta 6, 9, 12)
   1-Gamma-Linolenoyl-Cholesterol, Cholesterol-Ester (18:3, Delta 6, 9, 12) [extracellular] ⇌ 1-Gamma-Linolenoyl-Cholesterol, Cholesterol-Ester (18:3, Delta 6, 9, 12) [cytoplasm]

1295. Proton diffusion
   H+ [extracellular] ⇌ H+ [cytoplasm]

1296. Concentrative Nucleoside Transporter (CNT) TCDB:2.A.41.2.3
   Sodium [extracellular] + Deoxyuridine [extracellular] → Sodium [cytoplasm] + Deoxyuridine [cytoplasm]
   Genes: Slc28a1 or Slc28a3

1297. Deoxyuridine transport via diffusion
   Deoxyuridine [extracellular] ⇌ Deoxyuridine [cytoplasm]
   Genes: Slc29a2

1298. Transport of 3Alpha, 7Alpha, 12Alpha-Trihydroxy-5Beta-Cholestanoate, Sodium Symport
   Sodium [cytoplasm] + 3Alpha,7Alpha,12Alpha-Trihydroxy-5Beta-Cholestanoate [cytoplasm] ⇌ Sodium [extracellular] + 3Alpha,7Alpha,12Alpha-Trihydroxy-5Beta-Cholestanoate [extracellular]
   Genes: Slc10a1

1299. Transport of Sphingomyelin (D18:1/18:1)
   Sm (D18:1/18:1), Sphingomyelin [cytoplasm] → Sm (D18:1/18:1), Sphingomyelin [extracellular]

1300. Transport of Hexadecanediocacid by FATP
   H2O [cytoplasm] + ATP [cytoplasm] + Hexadecanediocacid [cytoplasm] → H+ [cytoplasm] + ADP [cytoplasm] + Orthophosphate [cytoplasm] + Hexadecanediocacid [extracellular]

1301. Transport of Hexadecanediocacid by Diffusion
   Hexadecanediocacid [cytoplasm] ⇌ Hexadecanediocacid [extracellular]

1302. HMR 0317
   H2O [cytoplasm] + ATP [cytoplasm] + Docosanoic Acid [cytoplasm] → H+ [cytoplasm] + ADP [cytoplasm] + Orthophosphate [cytoplasm] + Docosanoic Acid [extracellular]
   Genes: Abca1

1303. Keratan sulfate II (core4) transport, golgi to extracellular
   Keratan Sulfate Ii (Core 4-Linked) [Golgi apparatus] → Keratan Sulfate Ii (Core 4-Linked) [extracellular]

1304. Water And Glycerol Transport by Aqp
   H2O [extracellular] + Glycerol [extracellular] ⇌ H2O [cytoplasm] + Glycerol [cytoplasm]
   Genes: Aqp3 or Aqp7 or Aqp9

1305. Transport of Lysopc A C28:0
   Lysopc A C28:0 [extracellular] ⇌ Lysopc A C28:0 [cytoplasm]

1306. Transport of 3Alpha, 7Alpha, 12Alpha-Trihydroxy-5Beta-Cholestanoate, Active Transport
   H2O [cytoplasm] + ATP [cytoplasm] + 3Alpha,7Alpha,12Alpha-Trihydroxy-5Beta-Cholestanoate [cytoplasm] → H+ [cytoplasm] + ADP [cytoplasm] + Orthophosphate [cytoplasm] + 3Alpha,7Alpha,12Alpha-Trihydroxy-5Beta-Cholestanoate [extracellular]
   Genes: Abcb11 or Abcc3

1307. Cholesterol efflux (ATP depedent)
   H2O [cytoplasm] + ATP [cytoplasm] + Cholesterol [cytoplasm] → H+ [cytoplasm] + ADP [cytoplasm] + Orthophosphate [cytoplasm] + Cholesterol [extracellular]
   Genes: Abca1 or (Abcg5 and Abcg8)

1308. Transport of Sphingomyelin (D18:1/20:1)
   Sm (D18:1/20:1), Sphingomyelin [cytoplasm] → Sm (D18:1/20:1), Sphingomyelin [extracellular]

1309. Fatty acid electroneutral transport
   Sodium [cytoplasm] + Lignocerate [cytoplasm] ⇌ Sodium [extracellular] + Lignocerate [extracellular]
   Genes: Slc27a5 or Slc27a2

1310. Lignocerate Transport by FATP
   ATP [cytoplasm] + CoA [cytoplasm] + Lignocerate [extracellular] → Diphosphate [cytoplasm] + AMP [cytoplasm] + Tetracosanoyl Coenzyme A [cytoplasm]
   Genes: Slc27a1 or Slc27a2

1311. Glycine cleavage system  mitochondrial, EC 1.4.4.2, 1.8.1.4, 2.1.2.10
   NADH + Ammonium + CO2 + 5,10-Methylenetetrahydrofolate → NAD+ + Glycine + 5,6,7,8-Tetrahydrofolate  (mitochondrion)
   Genes: Amt

1312. Thymidine transport in via sodium symport
   Sodium [extracellular] + Thymidine [extracellular] → Sodium [cytoplasm] + Thymidine [cytoplasm]
   Genes: Slc28a1 or Slc28a3

1313. Iron  II  transport
   Iron (Fe2+) [extracellular] → Iron (Fe2+) [cytoplasm]

1314. Deoxyinosine transport via diffusion
   Deoxyinosine [extracellular] ⇌ Deoxyinosine [cytoplasm]
   Genes: Slc29a2

1315. Uridine transport in via sodium symport (1:2)
   2 Sodium [extracellular] + Uridine [extracellular] → 2 Sodium [cytoplasm] + Uridine [cytoplasm]
   Genes: Slc28a3

1316. HMR 9610
   Sodium [extracellular] + Succinate [extracellular] → Sodium [cytoplasm] + Succinate [cytoplasm]
   Genes: Slc13a2

1317. Succinate transport via sodium symport
   2 Sodium [extracellular] + Succinate [extracellular] ⇌ 2 Sodium [cytoplasm] + Succinate [cytoplasm]
   Genes: Slc13a2

1318. Transport of IMP
   Inosine-5'-Monophosphate [extracellular] ⇌ Inosine-5'-Monophosphate [cytoplasm]

1319. Extracellular Transport of Sphingomyeline, Active Transport
   H2O [cytoplasm] + ATP [cytoplasm] + Sphingomyelin [cytoplasm] → H+ [cytoplasm] + ADP [cytoplasm] + Orthophosphate [cytoplasm] + Sphingomyelin [extracellular]
   Genes: Abcb1b or Abcc1

1320. Transport of 2-Palmitoylglycerophosphocholine
   2-Palmitoylglycerophosphocholine [extracellular] ⇌ 2-Palmitoylglycerophosphocholine [cytoplasm]

1321. RTOTAL2 transport
   R Total 2 Position [extracellular] ⇌ R Total 2 Position [cytoplasm]

1322. Leukotriene Transport by ABCa8
   H2O [cytoplasm] + ATP [cytoplasm] + Leukotriene C4 [extracellular] → H+ [cytoplasm] + ADP [cytoplasm] + Orthophosphate [cytoplasm] + Leukotriene C4 [cytoplasm]
   Genes: Abca8b

1323. CO2 transporter via diffusion
   CO2 [extracellular] ⇌ CO2 [cytoplasm]

1324. Gd1c hs  transport
   Gd1C [cytoplasm] ⇌ Gd1C [extracellular]

1325. Orotic acid transport inout via proton symporter
   H+ [extracellular] + Orotate [extracellular] → H+ [cytoplasm] + Orotate [cytoplasm]

1326. Transport of Tetradecanoyl Carnitine, Sodium Symport
   Sodium [cytoplasm] + Tetradecenoylcarnitine(5) [cytoplasm] ⇌ Sodium [extracellular] + Tetradecenoylcarnitine(5) [extracellular]

1327. ATP-binding Cassette (ABC) TCDB:3.A.1.208.15
   H2O [cytoplasm] + ATP [cytoplasm] + Reduced Glutathione [cytoplasm] → H+ [cytoplasm] + ADP [cytoplasm] + Orthophosphate [cytoplasm] + Reduced Glutathione [extracellular]
   Genes: Abcc5

1328. HMR 0321
   H2O [cytoplasm] + ATP [cytoplasm] + 13-Docosenoate [cytoplasm] → H+ [cytoplasm] + ADP [cytoplasm] + Orthophosphate [cytoplasm] + 13-Docosenoate [extracellular]
   Genes: Abca1

1329. Ce2512Te
   13-Docosenoate [cytoplasm] ⇌ 13-Docosenoate [extracellular]

1330. Transport of Phosphatidylcholine
   Phosphatidylcholine [cytoplasm] → Phosphatidylcholine [extracellular]

1331. Deoyguanosine transport via diffusion
   Deoxyguanosine [extracellular] ⇌ Deoxyguanosine [cytoplasm]
   Genes: Slc29a2

1332. Nicotinate Transport by Smct1
   Sodium [extracellular] + Nicotinate [extracellular] ⇌ Sodium [cytoplasm] + Nicotinate [cytoplasm]
   Genes: Slc5a8

1333. Transport of Sphingomyelin (D18:1/22:0)
   Sm (D18:1/22:0), Sphingomyelin [cytoplasm] → Sm (D18:1/22:0), Sphingomyelin [extracellular]

1334. HMR 9640
   Galactosyl Glucosyl Ceramide [cytoplasm] ⇌ Galactosyl Glucosyl Ceramide [extracellular]

1335. Lactosylceramide Endocytosis
   Galactosyl Glucosyl Ceramide [extracellular] → Galactosyl Glucosyl Ceramide [Golgi apparatus]

1336. Lactosylceramide Endocytosis
   Galactosyl Glucosyl Ceramide [extracellular] → Galactosyl Glucosyl Ceramide [lysosome]

1337. Guanosine transport in via sodium symport
   Sodium [extracellular] + Guanosine [extracellular] → Sodium [cytoplasm] + Guanosine [cytoplasm]
   Genes: Slc28a2 or Slc28a3

1338. Transport of 7Alpha-Hydroxycholest-4-En-3-One, Sodium Symport
   Sodium [cytoplasm] + 7Alpha-Hydroxycholest-4-En-3-One [cytoplasm] ⇌ Sodium [extracellular] + 7Alpha-Hydroxycholest-4-En-3-One [extracellular]
   Genes: Slc10a1

1339. Transport of 5Beta-Cholestane-3Alpha, 7Alpha, 12Alpha, 24S, 25-Pentol, Active Transport
   H2O [cytoplasm] + ATP [cytoplasm] + 5Beta-Cholestane-3Alpha,7Alpha,12Alpha,24S,25-Pentol [cytoplasm] → H+ [cytoplasm] + ADP [cytoplasm] + Orthophosphate [cytoplasm] + 5Beta-Cholestane-3Alpha,7Alpha,12Alpha,24S,25-Pentol [extracellular]
   Genes: Abcb11 or Abcc3

1340. Concentrative Nucleoside Transporter (CNT) TCDB:2.A.41.2.3
   Sodium [extracellular] + 2-Deoxyadenosine [extracellular] → 2-Deoxyadenosine [cytoplasm] + Sodium [cytoplasm]
   Genes: Slc28a1 or Slc28a3

1341. Deoxyadenosine transport via diffusion
   2-Deoxyadenosine [extracellular] ⇌ 2-Deoxyadenosine [cytoplasm]
   Genes: Slc29a2

1342. Tyraminium Transport, Cytosol
   Tyramine [cytoplasm] ⇌ Tyramine [extracellular]
   Genes: Slc22a1 or Slc22a2 or Slc22a3

1343. Tyraminium Proton Symport, Cytosol
   H+ [cytoplasm] + Tyramine [cytoplasm] ⇌ H+ [extracellular] + Tyramine [extracellular]
   Genes: Slc29a4

1344. Transport of 13(S)-HPODE, Active
   H2O [cytoplasm] + ATP [cytoplasm] + 13-L-Hydroperoxylinoleic Acid [cytoplasm] → H+ [cytoplasm] + ADP [cytoplasm] + Orthophosphate [cytoplasm] + 13-L-Hydroperoxylinoleic Acid [extracellular]

1345. Transport of 13(S)-HPODE, Diffusion
   13-L-Hydroperoxylinoleic Acid [cytoplasm] ⇌ 13-L-Hydroperoxylinoleic Acid [extracellular]

1346. HMR 6359
   2 Sodium [extracellular] + Deoxyguanosine [extracellular] → 2 Sodium [cytoplasm] + Deoxyguanosine [cytoplasm]
   Genes: Slc28a3

1347. Transport of Nicotinate
   H+ [extracellular] + Nicotinate [extracellular] → H+ [cytoplasm] + Nicotinate [cytoplasm]
   Genes: Slc22a13

1348. Transport of 5Beta-Cholestane-3Alpha, 7Alpha, 26-Triol, Sodium Symport
   Sodium [cytoplasm] + 5Beta-Cholestane-3Alpha,7Alpha,26-Triol [cytoplasm] ⇌ Sodium [extracellular] + 5Beta-Cholestane-3Alpha,7Alpha,26-Triol [extracellular]
   Genes: Slc10a1

1349. Glycoside-Pentoside-Hexuronide (GPH):Cation Symporter TCDB:2.A.28.1.1
   2 Sodium [extracellular] + Glycoursodeoxycholate [extracellular] → 2 Sodium [cytoplasm] + Glycoursodeoxycholate [cytoplasm]
   Genes: Slc10a1

1350. Acid phosphatase  extracellular  secreted, EC 3.1.3.102, 3.1.3.2
   H2O + Flavin Mononucleotide → Orthophosphate + Riboflavin  (extracellular)
   Genes: Acp1 or Akp3

1351. Postulated transport reaction
   Riboflavin [extracellular] ⇌ Riboflavin [cytoplasm]

1352. Riboflavin transport out (ATP dependent)
   H2O [cytoplasm] + ATP [cytoplasm] + Riboflavin [cytoplasm] → H+ [cytoplasm] + ADP [cytoplasm] + Orthophosphate [cytoplasm] + Riboflavin [extracellular]
   Genes: Slc52a2

1353. Riboflavin transport (ATP dependent)
   H2O [cytoplasm] + ATP [cytoplasm] + Riboflavin [extracellular] → H+ [cytoplasm] + ADP [cytoplasm] + Orthophosphate [cytoplasm] + Riboflavin [cytoplasm]
   Genes: Slc52a3

1354. Transport of Sphingomyelin (D18:1/22:1)
   Sm (D18:1/22:1), Sphingomyelin [cytoplasm] → Sm (D18:1/22:1), Sphingomyelin [extracellular]

1355. Transport of 1-Phosphatidyl-1D-Myo-Inositol
   1-Phosphatidyl-1D-Myo-Inositol [cytoplasm] → 1-Phosphatidyl-1D-Myo-Inositol [extracellular]

1356. Maltose transport (uniport)
   Maltose [extracellular] ⇌ Maltose [cytoplasm]
   Genes: Slc2a3

1357. Uridine transport in via sodium symport
   Sodium [extracellular] + Uridine [extracellular] → Sodium [cytoplasm] + Uridine [cytoplasm]
   Genes: Slc28a1 or Slc28a3 or Slc28a2

1358. Transport of Dodecanedioic Acid by Diffusion
   Dodecanedioic Acid [cytoplasm] ⇌ Dodecanedioic Acid [extracellular]

1359. O2 transport  diffusion
   Oxygen [extracellular] ⇌ Oxygen [cytoplasm]

1360. Transport of 5(S)-HETE, Active Transport
   H2O [cytoplasm] + ATP [cytoplasm] + 5-Hydroxyeicosatetraenoate [cytoplasm] → H+ [cytoplasm] + ADP [cytoplasm] + Orthophosphate [cytoplasm] + 5-Hydroxyeicosatetraenoate [extracellular]

1361. Transport of 5(S)-HETE, Diffusion
   5-Hydroxyeicosatetraenoate [cytoplasm] ⇌ 5-Hydroxyeicosatetraenoate [extracellular]

1362. Transport of Sphingomyelin (D18:0/24:0)
   Sm (D18:0/24:0), Sphingomyelin [cytoplasm] → Sm (D18:0/24:0), Sphingomyelin [extracellular]

1363. HMR 9652
   Homovanillate [cytoplasm] → Homovanillate [extracellular]

1364. Transport of Sphingomyelin (D18:1/18:0)
   Sm (D18:1/18:0), Sphingomyelin [cytoplasm] → Sm (D18:1/18:0), Sphingomyelin [extracellular]

1365. Transport of 1-Arachidonoylglycerophosphoinositol
   1-Arachidonoylglycerophosphoinositol [cytoplasm] → 1-Arachidonoylglycerophosphoinositol [extracellular]

1366. Transport of Sphingomyelin (D18:1/20:0)
   Sm (D18:1/20:0), Sphingomyelin [cytoplasm] → Sm (D18:1/20:0), Sphingomyelin [extracellular]

1367. Transport of Sphingomyelin (D18:1/17:0)
   Sm (D18:1/17:0), Sphingomyelin [cytoplasm] → Sm (D18:1/17:0), Sphingomyelin [extracellular]

1368. Succinate transport via sodium symport
   3 Sodium [extracellular] + Succinate [extracellular] → 3 Sodium [cytoplasm] + Succinate [cytoplasm]
   Genes: Slc13a3

1369. Transport of 3-Methoxytyramine, Diffusion
   3-Methoxytyramine [cytoplasm] ⇌ 3-Methoxytyramine [extracellular]

1370. Transport of Sphingomyelin (D18:1/16:1)
   Sm (D18:1/16:1), Sphingomyelin [cytoplasm] → Sm (D18:1/16:1), Sphingomyelin [extracellular]

1371. HMR 9191
   D-Serine [extracellular] → D-Serine [cytoplasm]
   Genes: Slc7a10 or Slc3a2

1372. Transport of Linoleyl Carnitine, Sodium Symport
   Sodium [cytoplasm] + Linoleyl Carnitine [cytoplasm] ⇌ Sodium [extracellular] + Linoleyl Carnitine [extracellular]

1373. Transport of Linoleyl Carnitine, Diffusion
   Linoleyl Carnitine [cytoplasm] ⇌ Linoleyl Carnitine [extracellular]

1374. Lysophosphatidylcholine Transport
   1-Acyl-Sn-Glycero-3-Phosphocholine [extracellular] ⇌ 1-Acyl-Sn-Glycero-3-Phosphocholine [cytoplasm]

1375. Ganglioside Ga1 (Asialo Gm1) Endocytosis
   Gibberellin A1 [extracellular] → Gibberellin A1 [lysosome]

1376. Transport of 3Alpha, 7Alpha-Dihydroxy-5Beta-Cholestanate, Active Transport
   H2O [cytoplasm] + ATP [cytoplasm] + 3Alpha,7Alpha-Dihydroxy-5Beta-Cholestanate [cytoplasm] → H+ [cytoplasm] + ADP [cytoplasm] + Orthophosphate [cytoplasm] + 3Alpha,7Alpha-Dihydroxy-5Beta-Cholestanate [extracellular]
   Genes: Abcb11 or Abcc3

1377. Transport of 3Alpha, 7Alpha-Dihydroxy-5Beta-Cholestanate, Sodium Symport
   Sodium [cytoplasm] + 3Alpha,7Alpha-Dihydroxy-5Beta-Cholestanate [cytoplasm] ⇌ Sodium [extracellular] + 3Alpha,7Alpha-Dihydroxy-5Beta-Cholestanate [extracellular]
   Genes: Slc10a1

1378. Phosphate transport in/out via three Na+ symporter
   Orthophosphate [extracellular] + 3 Sodium [extracellular] ⇌ Orthophosphate [cytoplasm] + 3 Sodium [cytoplasm]
   Genes: Slc17a4 or Slc17a3 or Slc17a2 or Slc17a1 or Slc34a1 or Slc34a2

1379. Inosine transport in via sodium symport
   Sodium [extracellular] + Inosine [extracellular] → Sodium [cytoplasm] + Inosine [cytoplasm]
   Genes: Slc28a2 or Slc28a3

1380. HMR 6362
   2 Sodium [extracellular] + Deoxyuridine [extracellular] → 2 Sodium [cytoplasm] + Deoxyuridine [cytoplasm]
   Genes: Slc28a3

1381. Glycoside-Pentoside-Hexuronide (GPH):Cation Symporter TCDB:2.A.28.1.1
   2 Sodium [extracellular] + Tauroursodeoxycholate [extracellular] → 2 Sodium [cytoplasm] + Tauroursodeoxycholate [cytoplasm]
   Genes: Slc10a1

1382. Adenosine transport (Na/Adn cotransport)
   Sodium [extracellular] + Adenosine [extracellular] → Sodium [cytoplasm] + Adenosine [cytoplasm]
   Genes: Slc28a1 or Slc28a3 or Slc28a2

1383. HMR 6363
   2 Sodium [extracellular] + 2-Deoxyadenosine [extracellular] → 2-Deoxyadenosine [cytoplasm] + 2 Sodium [cytoplasm]
   Genes: Slc28a3

1384. Guanosine transport in via sodium (1:2) symport
   2 Sodium [extracellular] + Guanosine [extracellular] → 2 Sodium [cytoplasm] + Guanosine [cytoplasm]
   Genes: Slc28a3

1385. HMR 0287
   H2O [cytoplasm] + ATP [cytoplasm] + Arachidic Acid [cytoplasm] → H+ [cytoplasm] + ADP [cytoplasm] + Orthophosphate [cytoplasm] + Arachidic Acid [extracellular]
   Genes: Abca1

1386. Uptake of arachidate by the enterocytes
   ATP [cytoplasm] + CoA [cytoplasm] + Arachidic Acid [extracellular] → Diphosphate [cytoplasm] + AMP [cytoplasm] + Arachidoyl Coenzyme A [cytoplasm]

1387. Fatty acid electroneutral transport
   Sodium [cytoplasm] + Arachidic Acid [cytoplasm] ⇌ Sodium [extracellular] + Arachidic Acid [extracellular]
   Genes: Slc27a5

1388. Transport of 5, 6-Dihydrouracil, Sodium Symport
   5,6-Dihydrouracil [cytoplasm] + Sodium [cytoplasm] ⇌ Sodium [extracellular] + 5,6-Dihydrouracil [extracellular]

1389. Transport of 5, 6-Dihydrouracil, Diffusion
   5,6-Dihydrouracil [cytoplasm] ⇌ 5,6-Dihydrouracil [extracellular]

1390. Uptake of Rtotal2 by enterocytes
   ATP [cytoplasm] + CoA [cytoplasm] + R Total 2 Position [extracellular] → Diphosphate [cytoplasm] + AMP [cytoplasm] + R Total 2 Coenzyme A [cytoplasm]
   Genes: Slc27a4

1391. Transport of Digalactosylceramidesulfate
   Digalactosylceramidesulfate [cytoplasm] → Digalactosylceramidesulfate [extracellular]

1392. Cholesterol ester transporter
   Cholesterol Ester [extracellular] ⇌ Cholesterol Ester [cytoplasm]

1393. Transport of Tetradecenoate (N-C14:1), Diffusion
   9E-Tetradecenoic Acid (N-C14:1) [cytoplasm] ⇌ 9E-Tetradecenoic Acid (N-C14:1) [extracellular]

1394. Passive Diffusion into Extracellular Space
   Sphingosine [cytoplasm] ⇌ Sphingosine [extracellular]

1395. HMR 6365
   2 Sodium [extracellular] + Deoxyinosine [extracellular] → 2 Sodium [cytoplasm] + Deoxyinosine [cytoplasm]
   Genes: Slc28a3

1396. Glycoside-Pentoside-Hexuronide (GPH):Cation Symporter TCDB:2.A.28.1.1
   2 Sodium [extracellular] + Taurolithocholate [extracellular] → 2 Sodium [cytoplasm] + Taurolithocholate [cytoplasm]
   Genes: Slc10a1